p-cymene degradation to p-cumate in an organism or community that the file does not name
Subsystem of TRUNC_070 (petemeng/metagenomics-best-practices), a genome-scale metabolic model of an organism or community that the file does not name. It holds 6 reactions and 2 genes.

- H2O + NAD + Benzaldehyde <=> 2 H+ + NADH + Benzoate in the cytosol. Benzaldehyde:NAD+ oxidoreductase (EC 1.2.1.28), encoded by TRUNC_070__k141_48685_4.
- H2O + NAD + Gentisate aldehyde <=> 2 H+ + NADH + Gentisate in the cytosol. Gentisate aldehyde:NAD+ oxidoreductase (EC 1.2.1.29), encoded by TRUNC_070__k141_48685_4.
- H2O + NAD + 4-Hydroxyphenylacetaldehyde <=> 2 H+ + NADH + 4-Hydroxyphenylacetate in the cytosol. 4-Hydroxyphenylacetaldehyde:NAD+ oxidoreductase (EC 1.2.1.29), encoded by TRUNC_070__k141_48685_4.
- H2O + NAD + Protocatechuatealdehyde <=> 2 H+ + NADH + Homoprotocatechuate in the cytosol. 3,4-Dihydroxyphenylacetaldehyde:NAD+ oxidoreductase (EC 1.2.1.3), encoded by TRUNC_070__k141_48685_4.
- NAD + p-Cumic alcohol <=> H+ + NADH + Cuminaldehyde in the cytosol. p-Cumic alcohol:NAD+ oxidoreductase (EC 1.1.1.90), encoded by TRUNC_070__k141_11329_27.
- H2O + NAD + Cuminaldehyde <=> 2 H+ + NADH + p-Cumate in the cytosol. p-cumic aldehyde:NAD+ oxidoreductase (EC 1.2.1.29), encoded by TRUNC_070__k141_48685_4.